P. pastoris model iMT1026 v3 (bcoltman/Kphaffii_NearZero): Biomass composition
Organism: Komagataella phaffii GS115
9 reactions.

1. Phospholipid composition (mmol/mmol)
   0.5066 Phosphatidylcholine, yeast-specific + 0.0246 Phosphatidate, yeast-specific + 0.0645 phosphatidylserine, yeast-specific + 0.0617 phosphatidyl-1D-myo-inositol, yeast-specific + 0.3287 phosphatidylethanolamine, yeast-specific + 0.0138 Cardiolipin, yeast-specific -> PHOSPHOLIPID  (cytosol) Closed in the default model.

2. Biomass composition (g/g)
   71.98 H2O + 71.98 ATP + 0.062 Lipids + 0.37 Protein + 0.369 Carbohydrates + 0.066 RNA + 0.0013 DNA + Cofactors and small molecules -> 71.98 H+ + 71.98 Phosphate + 71.98 ADP + Biomass  (cytosol) Closed in the default model.

3. Biomass composition 80:20 (g/g)
   104.7 H2O + 104.7 ATP + 0.088 Lipids + 0.349 Protein + 0.359 Carbohydrates + 0.05 RNA + 0.001 DNA + Cofactors and small molecules -> 104.7 H+ + 104.7 Phosphate + 104.7 ADP + Biomass  (cytosol) Closed in the default model.

4. Biomass composition 60:40 (g/g)
   125.65 H2O + 94.71 ATP + 0.065 Lipids + 0.378 Protein + 0.304 Carbohydrates + 0.053 RNA + 0.0015 DNA + Cofactors and small molecules -> 94.71 H+ + 94.71 Phosphate + 94.71 ADP + Biomass  (cytosol) Closed in the default model.

5. Biomass composition 40:60 (g/g)
   21.067 H2O + 125.65 ATP + 0.073 Lipids + 0.427 Protein + 0.291 Carbohydrates + 0.045 RNA + 0.0029 DNA + Cofactors and small molecules -> 125.65 H+ + 125.65 Phosphate + 125.65 ADP + Biomass  (cytosol) Closed in the default model.

6. Biomass composition 80:20 (g/g)
   69.79 H2O + 69.79 ATP + 0.016 Lipids + 0.385 Protein + 0.388 Carbohydrates + 0.069 RNA + 0.0013 DNA + Cofactors and small molecules -> 69.79 H+ + 69.79 Phosphate + 69.79 ADP + Biomass  (cytosol) Closed in the default model.

7. Biomass composition 60:40 (g/g)
   90.8 H2O + 90.8 ATP + 0.019 Lipids + 0.421 Protein + 0.371 Carbohydrates + 0.063 RNA + 0.0017 DNA + Cofactors and small molecules -> 90.8 H+ + 90.8 Phosphate + 90.8 ADP + Biomass  (cytosol) Closed in the default model.

8. Biomass composition 40:60 (g/g)
   89.69 H2O + 89.69 ATP + 0.057 Lipids + 0.368 Protein + 0.33 Carbohydrates + 0.065 RNA + 0.0019 DNA + Cofactors and small molecules -> 89.69 H+ + 89.69 Phosphate + 89.69 ADP + Biomass  (cytosol) Closed in the default model.

9. Biomass composition (g/g)
   71.98 H2O + 71.98 ATP + 0.0714039 Lipids + 0.42612 Protein + 0.424968 Carbohydrates + 0.0760106 RNA + 0.00149718 DNA + Cofactors and small molecules -> 71.98 H+ + 71.98 Phosphate + 71.98 ADP + Biomass  (cytosol) Closed in the default model.